One subsystem of Path2Models BMID000000142440, a genome-scale metabolic model of Helicobacter pylori Aklavik86: 58 reactions and 38 genes.
The model assigns no subsystems; reactions are grouped by the KEGG pathway of their KEGG reaction, so a group may be only a fragment of its pathway. Arrows are two-way because the pipeline did not curate directions.

1. ATP:D-ribose-5-phosphate diphosphotransferase, EC 2.7.6.1
   H(+) + AMP + 5-phosphoribosyl diphosphate ⇌ ATP + D-ribose 5-phosphate  (intracellular)
   Genes: HPAKL86_04925

2. D-Ribose 1,5-phosphomutase, EC 5.4.2.2, 5.4.2.7
   alpha-D-ribose 1-phosphate(2-) ⇌ D-ribose 5-phosphate  (intracellular)
   Genes: HPAKL86_05910 or HPAKL86_06770

3. 5-Phospho-D-ribosylamine:glycine ligase (ADP-forming), EC 6.3.4.13
   H(+) + N(1)-(5-phospho-D-ribosyl)glycinamide(1-) + ADP + phosphate ⇌ glycine + ATP + 5-phosphonato-D-ribosylaminium(1-)  (intracellular)
   Genes: HPAKL86_01280

4. 1-(5'-Phosphoribosyl)-5-amino-4-(N-succinocarboxamide)-imidazole AMP-lyase, EC 4.3.2.2
   (2S)-2-[5-amino-1-(5-O-phosphonato-beta-D-ribosyl)imidazole-4-carboxamido]succinate ⇌ 5-amino-1-(5-phospho-D-ribosyl)imidazole-4-carboxamide(2-) + fumarate(2-)  (intracellular)
   Genes: HPAKL86_05780

5. 1-(5'-Phosphoribosyl)-5-amino-4-imidazolecarboxamide:pyrophosphate phosphoribosyltransferase, EC 2.4.2.7
   5-phosphoribosyl diphosphate + 5-amino-4-imidazolecarboxyamide ⇌ diphosphate(3-) + 5-amino-1-(5-phospho-D-ribosyl)imidazole-4-carboxamide(2-)  (intracellular)
   Genes: HPAKL86_01920

6. ATP:polynucleotide adenylyltransferase, EC 2.7.7.19, 2.7.7.48, 2.7.7.6
   ATP + A 3'-phosphopolynucleotide ⇌ diphosphate(3-) + A 3'-phosphopolynucleotide  (intracellular)
   Genes: HPAKL86_01020 or HPAKL86_01360 or HPAKL86_05110

7. polyribonucleotide:phosphate adenylyltransferase, EC 2.7.7.8
   A 3'-phosphopolynucleotide + phosphate ⇌ A 3'-phosphopolynucleotide + ADP  (intracellular)
   Genes: HPAKL86_01300

8. polyribonucleotide:phosphate guanylyltransferase, EC 2.7.7.8
   A 3'-phosphopolynucleotide + phosphate ⇌ GDP(2-) + A 3'-phosphopolynucleotide  (intracellular)
   Genes: HPAKL86_01300

9. GTP:RNA guanylyltransferase (DNA-directed), EC 2.7.7.48, 2.7.7.6
   A 3'-phosphopolynucleotide + GTP ⇌ diphosphate(3-) + A 3'-phosphopolynucleotide  (intracellular)
   Genes: HPAKL86_01020 or HPAKL86_01360 or HPAKL86_05110

10. Deoxyadenosine 5'-triphosphate:DNA deoxynucleotidyltransferase (DNA-directed), EC 2.7.7.7
   diphosphate(3-) + DNA ⇌ dATP + DNA  (intracellular)
   Genes: HPAKL86_00345 or HPAKL86_00845 or HPAKL86_01210 or HPAKL86_03200 or HPAKL86_03695 or HPAKL86_04135 or HPAKL86_06630 or HPAKL86_07005

11. ATP:dADP phosphotransferase, EC 2.7.4.6
   ATP + dADP ⇌ dATP + ADP  (intracellular)
   Genes: HPAKL86_05985

12. dATP:pyruvate 2-O-phosphotransferase, EC 2.7.1.40
   pyruvate + dATP ⇌ H(+) + dADP + phosphoenolpyruvate  (intracellular)
   Genes: HPAKL86_05985

13. 2'-Deoxyadenosine 5'-diphosphate:oxidized-thioredoxin 2'-oxidoreductase, EC 1.17.4.1
   thioredoxin + ADP ⇌ thioredoxin disulfide + H2O + dADP  (intracellular)
   Genes: HPAKL86_04345 or HPAKL86_05800

14. ATP:dAMP phosphotransferase, EC 2.7.4.11, 2.7.4.3
   dADP + ADP ⇌ ATP + dAMP  (intracellular)
   Genes: HPAKL86_04195

15. 2'-Deoxyadenosine 5'-monophosphate phosphohydrolase, EC 3.1.3.5
   H2O + dAMP ⇌ 2'-deoxyadenosine + phosphate  (intracellular)
   Genes: HPAKL86_03395

16. Deoxyadenosine:orthophosphate ribosyltransferase, EC 2.4.2.1, 2.4.2.4
   adenine + 2-deoxy-alpha-D-ribose 1-phosphate(2-) ⇌ 2'-deoxyadenosine + phosphate  (intracellular)
   Genes: HPAKL86_05905

17. ATP:deoxyadenosine 5'-phosphotransferase, EC 2.7.1.74, 2.7.1.76
   H(+) + dAMP + ADP ⇌ ATP + 2'-deoxyadenosine  (intracellular)
   Genes: HPAKL86_03395

18. 2'-Deoxyguanosine 5'-diphosphate:oxidized-thioredoxin 2'-oxidoreductase, EC 1.17.4.1
   thioredoxin + GDP(2-) ⇌ thioredoxin disulfide + H2O + dGDP  (intracellular)
   Genes: HPAKL86_04345 or HPAKL86_05800

19. ATP:dGMP phosphotransferase, EC 2.7.4.12, 2.7.4.8
   dGDP + ADP ⇌ ATP + dGMP(2-)  (intracellular)
   Genes: HPAKL86_03465

20. 2'-Deoxyguanosine 5'-monophosphate phosphohydrolase, EC 3.1.3.2, 3.1.3.31, 3.1.3.5, 3.1.3.6, 3.6.1.11
   H2O + dGMP(2-) ⇌ 2'-deoxyguanosine + phosphate  (intracellular)
   Genes: HPAKL86_03395

21. Deoxyguanosine:orthophosphate ribosyltransferase, EC 2.4.2.1, 2.4.2.4
   guanine + 2-deoxy-alpha-D-ribose 1-phosphate(2-) ⇌ 2'-deoxyguanosine + phosphate  (intracellular)
   Genes: HPAKL86_05905

22. ATP:deoxyguanosine 5'-phosphotransferase, EC 2.7.1.113, 2.7.1.74
   H(+) + dGMP(2-) + ADP ⇌ ATP + 2'-deoxyguanosine  (intracellular)
   Genes: HPAKL86_03395

23. ATP:dGDP phosphotransferase, EC 2.7.4.6
   H(+) + ATP + dGDP ⇌ dGTP(3-) + ADP  (intracellular)
   Genes: HPAKL86_05985

24. Deoxyguanosine 5'-triphosphate:DNA deoxynucleotidyltransferase (DNA-directed), EC 2.7.7.7
   diphosphate(3-) + DNA ⇌ dGTP(3-) + DNA  (intracellular)
   Genes: HPAKL86_00345 or HPAKL86_00845 or HPAKL86_01210 or HPAKL86_03200 or HPAKL86_03695 or HPAKL86_04135 or HPAKL86_06630 or HPAKL86_07005

25. dGTP:pyruvate 2-O-phosphotransferase, EC 2.7.1.40
   pyruvate + dGTP(3-) ⇌ H(+) + dGDP + phosphoenolpyruvate  (intracellular)
   Genes: HPAKL86_05985

26. ATP:pyruvate 2-O-phosphotransferase, EC 2.7.1.40
   pyruvate + ATP ⇌ H(+) + ADP + phosphoenolpyruvate  (intracellular)
   Genes: HPAKL86_05985 or HPAKL86_01835

27. GTP:pyruvate 2-O-phosphotransferase, EC 2.7.1.40
   H(+) + pyruvate + GTP ⇌ H(+) + GDP(2-) + phosphoenolpyruvate  (intracellular)
   Genes: HPAKL86_05985

28. IMP:L-aspartate ligase (GDP-forming), EC 6.3.4.4
   H(+) + IMP(2-) + L-aspartate(1-) + GTP ⇌ 2 H(+) + GDP(2-) + N(6)-(1,2-dicarboxylatoethyl)-AMP(4-) + phosphate  (intracellular)
   Genes: HPAKL86_02245

29. N6-(1,2-dicarboxyethyl)AMP AMP-lyase (fumarate-forming), EC 4.3.2.2
   AMP + fumarate(2-) ⇌ N(6)-(1,2-dicarboxylatoethyl)-AMP(4-)  (intracellular)
   Genes: HPAKL86_05780

30. ATP:GMP phosphotransferase, EC 2.7.4.8
   H(+) + GMP(3-) + ATP ⇌ GDP(2-) + ADP  (intracellular)
   Genes: HPAKL86_03465

31. ATP:GDP phosphotransferase, EC 2.7.4.6, 2.7.4.8
   H(+) + GTP + ADP ⇌ ATP + GDP(2-)  (intracellular)
   Genes: HPAKL86_05985

32. AMP:diphosphate phospho-D-ribosyltransferase, EC 2.4.2.7, 2.4.2.8
   adenine + 5-phosphoribosyl diphosphate ⇌ diphosphate(3-) + AMP  (intracellular)
   Genes: HPAKL86_01920

33. Xanthosine-5'-phosphate:ammonia ligase (AMP-forming), EC 6.3.4.1, 6.3.5.2
   2 H(+) + diphosphate(3-) + GMP(3-) + AMP ⇌ NH4(+) + 5'-xanthylate(2-) + ATP  (intracellular)
   Genes: HPAKL86_05580

34. inosine-5'-phosphate:NADP+ oxidoreductase (aminating), EC 1.6.6.8, 1.7.1.7
   2 H(+) + GMP(3-) + NADPH ⇌ IMP(2-) + NH4(+) + NADP(+)  (intracellular)
   Genes: HPAKL86_02775

35. Inosine 5'-monophosphate phosphohydrolase, EC 3.1.3.1, 3.1.3.31, 3.1.3.5
   inosine + phosphate ⇌ IMP(2-) + H2O  (intracellular)
   Genes: HPAKL86_03395

36. IMP:NAD+ oxidoreductase, EC 1.1.1.205
   H(+) + NADH(2-) + 5'-xanthylate(2-) ⇌ IMP(2-) + H2O + NAD(+)  (intracellular)
   Genes: HPAKL86_02900

37. Urea amidohydrolase, EC 3.5.1.5
   2 H(+) + urea + H2O ⇌ CO(2) + 2 NH4(+)  (intracellular)
   Genes: HPAKL86_01540 or HPAKL86_01545 or HPAKL86_05680 or HPAKL86_05685

38. Xanthosine-5'-phosphate:L-glutamine amido-ligase (AMP-forming), EC 6.3.4.1, 6.3.5.2
   H2O + 5'-xanthylate(2-) + ATP + L-glutamine zwitterion ⇌ 2 H(+) + diphosphate(3-) + GMP(3-) + AMP + L-glutamate  (intracellular)
   Genes: HPAKL86_05580

39. Guanosine 5'-monophosphate phosphohydrolase, EC 3.1.3.1, 3.1.3.2, 3.1.3.25, 3.1.3.31, 3.1.3.5, 3.1.3.6, 3.6.1.11
   guanosine + phosphate ⇌ GMP(3-) + H2O  (intracellular)
   Genes: HPAKL86_03395

40. GMP:diphosphate 5-phospho-alpha-D-ribosyltransferase, EC 2.4.2.22, 2.4.2.7, 2.4.2.8
   guanine + 5-phosphoribosyl diphosphate ⇌ diphosphate(3-) + GMP(3-)  (intracellular)
   Genes: HPAKL86_04885 or HPAKL86_01920

41. XMP:pyrophosphate phosphoribosyltransferase, EC 2.4.2.22, 2.4.2.8
   9H-xanthine + 5-phosphoribosyl diphosphate ⇌ diphosphate(3-) + 5'-xanthylate(2-)  (intracellular)
   Genes: HPAKL86_04885

42. Xanthosine 5'-phosphate phosphohydrolase, EC 3.1.3.5
   H2O + 5'-xanthylate(2-) ⇌ xanthosine + phosphate  (intracellular)
   Genes: HPAKL86_03395

43. Xanthosine:orthophosphate ribosyltransferase, EC 2.4.2.-, 2.4.2.1
   9H-xanthine + alpha-D-ribose 1-phosphate(2-) ⇌ xanthosine + phosphate  (intracellular)
   Genes: HPAKL86_05905

44. ATP:ADP phosphatransferase, EC 2.4.2.12, 2.7.4.6, 3.6.4.10
   ATP + ADP ⇌ ATP + ADP  (intracellular)
   Genes: HPAKL86_05985

45. ATP:AMP phosphotransferase, EC 2.7.4.3
   AMP + ATP ⇌ 2 ADP  (intracellular)
   Genes: HPAKL86_04195

46. Deoxyinosine:orthophosphate ribosyltransferase, EC 2.4.2.1, 2.4.2.4
   hypoxanthine + 2-deoxy-alpha-D-ribose 1-phosphate(2-) ⇌ phosphate + 2'-deoxyinosine  (intracellular)
   Genes: HPAKL86_05905

47. ATP:IDP phosphotransferase, EC 2.7.4.6
   H(+) + ATP + IDP ⇌ ITP(3-) + ADP  (intracellular)
   Genes: HPAKL86_05985

48. guanosine 3'-diphosphate 5'-triphosphate 5'-phosphohydrolase, EC 3.6.1.11, 3.6.1.40
   2 H(+) + guanosine 3',5'-bis(diphosphate) + phosphate ⇌ H(+) + guanosine 3'-diphosphate 5'-triphosphate + H2O  (intracellular)
   Genes: HPAKL86_02620

49. ATP:GTP 3'-diphosphotransferase, EC 2.7.6.5
   H(+) + AMP + guanosine 3'-diphosphate 5'-triphosphate ⇌ ATP + GTP  (intracellular)
   Genes: HPAKL86_05105

50. 2',3'-Cyclic GMP 3'-nucleotidohydrolase, EC 3.1.4.16
   H2O + 2',3'-cyclic GMP ⇌ H(+) + 3'-GMP  (intracellular)
   Genes: HPAKL86_01815

51. 2',3'-Cyclic AMP 3'-nucleotidohydrolase, EC 3.1.4.16
   H2O + 2',3'-cyclic AMP ⇌ H(+) + 3'-AMP  (intracellular)
   Genes: HPAKL86_01815

52. ATP:dIDP phosphotransferase, EC 2.7.4.6
   dIDP + ATP ⇌ dITP + ADP  (intracellular)
   Genes: HPAKL86_05985

53. ATP:adenosine 5'-phosphotransferase, EC 2.7.1.20, 2.7.1.74
   H(+) + AMP + ADP ⇌ adenosine + ATP  (intracellular)
   Genes: HPAKL86_03395

54. Adenosine 5'-monophosphate phosphohydrolase, EC 3.1.3.1, 3.1.3.2, 3.1.3.31, 3.1.3.5, 3.1.3.6, 3.6.1.11, 3.6.1.5, 3.6.1.9
   adenosine + phosphate ⇌ AMP + H2O  (intracellular)
   Genes: HPAKL86_03395

55. Adenosine:phosphate alpha-D-ribosyltransferase, EC 2.4.2.1, 2.4.2.28
   adenosine + phosphate ⇌ adenine + alpha-D-ribose 1-phosphate(2-)  (intracellular)
   Genes: HPAKL86_05905

56. Adenosine ribohydrolase, EC 3.2.2.1, 3.2.2.7, 3.2.2.8
   H2O + adenosine ⇌ adenine + beta-D-ribose  (intracellular)
   Genes: HPAKL86_05905

57. inosine:phosphate alpha-D-ribosyltransferase, EC 2.4.2.1, 2.4.2.15, 2.4.2.44
   hypoxanthine + alpha-D-ribose 1-phosphate(2-) ⇌ inosine + phosphate  (intracellular)
   Genes: HPAKL86_05905

58. guanosine:phosphate alpha-D-ribosyltransferase, EC 2.4.2.1, 2.4.2.15
   guanine + alpha-D-ribose 1-phosphate(2-) ⇌ guanosine + phosphate  (intracellular)
   Genes: HPAKL86_05905

Subsystem: Purine metabolism